Pathway: Metabolic pathways - Achromobacter xylosoxidans NCTC10807 (part 2 of 10)
KEGG pathway axx01100
Organism: Achromobacter xylosoxidans NCTC10807 (Prokaryotes > Bacteria > Betaproteobacteria > Achromobacter)
Derived from the reference map by orthology, which does not show that the pathway is active here.

De novo purine biosynthesis, PRPP + glutamine => IMP (module M00048, complete in this genome):
(11) 1-(5'-Phosphoribosyl)-5-formamido-4-imidazolecarboxamide <=> IMP. IMP + H2O <=> 1-(5'-Phosphoribosyl)-5-formamido-4-imidazolecarboxamide (R01127, EC 3.5.4.10). Catalysed by phosphoribosylaminoimidazolecarboxamide formyltransferase / IMP cyclohydrolase: purH.

Valine/isoleucine biosynthesis, pyruvate => valine / 2-oxobutanoate => isoleucine (module M00019, complete in this genome):
(1) Pyruvate <=> (S)-2-Acetolactate. (S)-2-Acetolactate + CO2 <=> 2 Pyruvate (R00226, EC 2.2.1.6). Catalysed by acetolactate synthase I/II/III large subunit: ilvI_1 (ERS451415_00065), ilvI_2 (ERS451415_00818), ilvI_3 (ERS451415_01278), ilvG_1 (ERS451415_02060), ilvB_1 (ERS451415_03143), ilvG_2 (ERS451415_04880), mdlC (ERS451415_04898), ilvB_2 (ERS451415_05275); acetolactate synthase I/III small subunit: ilvH (ERS451415_01279).
(2) (S)-2-Acetolactate <=> 3-Hydroxy-3-methyl-2-oxobutanoic acid (R05071, EC 1.1.1.86). Catalysed by ketol-acid reductoisomerase: ilvC (ERS451415_01280).
(3) 3-Hydroxy-3-methyl-2-oxobutanoic acid => (R)-2,3-Dihydroxy-3-methylbutanoate. (R)-2,3-Dihydroxy-3-methylbutanoate + NADP+ <=> 3-Hydroxy-3-methyl-2-oxobutanoic acid + NADPH + H+ (R04440, EC 1.1.1.86). Catalysed by ketol-acid reductoisomerase: ilvC.
- Alternative to steps 2-3: (S)-2-Acetolactate => (R)-2,3-Dihydroxy-3-methylbutanoate. (R)-2,3-Dihydroxy-3-methylbutanoate + NADP+ <=> (S)-2-Acetolactate + NADPH + H+ (R04439, EC 1.1.1.86). Catalysed by ketol-acid reductoisomerase: ilvC.
(4) (R)-2,3-Dihydroxy-3-methylbutanoate <=> 3-Methyl-2-oxobutanoic acid. (R)-2,3-Dihydroxy-3-methylbutanoate <=> 3-Methyl-2-oxobutanoic acid + H2O (R04441, EC 4.2.1.9). Catalysed by dihydroxy-acid dehydratase: ilvD_1 (ERS451415_00782), ilvD_5 (ERS451415_05629).
(5) 3-Methyl-2-oxobutanoic acid <=> L-Valine. L-Valine + 2-Oxoglutarate <=> 3-Methyl-2-oxobutanoic acid + L-Glutamate (R01214, EC 2.6.1.42). Catalysed by branched-chain amino acid aminotransferase: ilvE_2 (ERS451415_01027), ilvE_3 (ERS451415_01416).
(6) New starting compound: 2-Oxobutanoate <=> (S)-2-Aceto-2-hydroxybutanoate. Pyruvate + 2-Oxobutanoate <=> (S)-2-Aceto-2-hydroxybutanoate + CO2 (R08648, EC 2.2.1.6). Catalysed by acetolactate synthase I/II/III large subunit: ilvI_1, ilvI_2, ilvI_3, ilvG_1, ilvB_1, ilvG_2, mdlC, ilvB_2; acetolactate synthase I/III small subunit: ilvH.
(7) (S)-2-Aceto-2-hydroxybutanoate <=> (R)-3-Hydroxy-3-methyl-2-oxopentanoate (R05069, EC 1.1.1.86). Catalysed by ketol-acid reductoisomerase: ilvC.
(8) (R)-3-Hydroxy-3-methyl-2-oxopentanoate => (R)-2,3-Dihydroxy-3-methylpentanoate. (R)-2,3-Dihydroxy-3-methylpentanoate + NADP+ <=> (R)-3-Hydroxy-3-methyl-2-oxopentanoate + NADPH + H+ (R05068, EC 1.1.1.86). Catalysed by ketol-acid reductoisomerase: ilvC.
(9) (R)-2,3-Dihydroxy-3-methylpentanoate <=> (S)-3-Methyl-2-oxopentanoic acid. (R)-2,3-Dihydroxy-3-methylpentanoate <=> (S)-3-Methyl-2-oxopentanoic acid + H2O (R05070, EC 4.2.1.9). Catalysed by dihydroxy-acid dehydratase: ilvD_1, ilvD_5.
(10) (S)-3-Methyl-2-oxopentanoic acid <=> L-Isoleucine. L-Isoleucine + 2-Oxoglutarate <=> (S)-3-Methyl-2-oxopentanoic acid + L-Glutamate (R02199, EC 2.6.1.42). Catalysed by branched-chain amino acid aminotransferase: ilvE_2, ilvE_3.

Heme biosynthesis, plants and bacteria, glutamate => heme (module M00121, complete in this genome):
(1) L-Glutamate <=> L-Glutamyl-tRNA(Glu). tRNA(Glu) + L-Glutamate + ATP <=> L-Glutamyl-tRNA(Glu) + Diphosphate + AMP (R05578, EC 6.1.1.17). Catalysed by glutamyl-tRNA synthetase: gltX (ERS451415_00656).
(2) L-Glutamyl-tRNA(Glu) <=> (S)-4-Amino-5-oxopentanoate. L-Glutamyl-tRNA(Glu) + NADPH + H+ <=> (S)-4-Amino-5-oxopentanoate + tRNA(Glu) + NADP+ (R04109, EC 1.2.1.70). Catalysed by glutamyl-tRNA reductase: hemA (ERS451415_05682).
(3) (S)-4-Amino-5-oxopentanoate <=> 5-Aminolevulinate. 5-Aminolevulinate <=> (S)-4-Amino-5-oxopentanoate (R02272, EC 5.4.3.8). Catalysed by glutamate-1-semialdehyde 2,1-aminomutase: hemL (ERS451415_00603).
(4) 5-Aminolevulinate <=> Porphobilinogen. 2 5-Aminolevulinate <=> Porphobilinogen + 2 H2O (R00036, EC 4.2.1.24). Catalysed by porphobilinogen synthase: hemB (ERS451415_06102).
(5) Porphobilinogen <=> Hydroxymethylbilane. 4 Porphobilinogen + H2O <=> Hydroxymethylbilane + 4 Ammonia (R00084, EC 2.5.1.61). Catalysed by hydroxymethylbilane synthase: hemC (ERS451415_01756).
(6) Hydroxymethylbilane <=> Uroporphyrinogen III. Hydroxymethylbilane <=> Uroporphyrinogen III + H2O (R03165, EC 4.2.1.75). Catalysed by uroporphyrinogen-III synthase: ERS451415_01757.
(7) Uroporphyrinogen III <=> Coproporphyrinogen III. Uroporphyrinogen III <=> Coproporphyrinogen III + 4 CO2 (R03197, EC 4.1.1.37). Catalysed by uroporphyrinogen decarboxylase: hemE (ERS451415_00408).
(8) Coproporphyrinogen III <=> Protoporphyrinogen IX. Coproporphyrinogen III + Oxygen <=> Protoporphyrinogen IX + 2 CO2 + 2 H2O (R03220, EC 1.3.3.3). Catalysed by coproporphyrinogen III oxidase: hemF (ERS451415_01920). Alternatively: Coproporphyrinogen III + 2 S-Adenosyl-L-methionine <=> Protoporphyrinogen IX + 2 CO2 + 2 L-Methionine + 2 5'-Deoxyadenosine (R06895, EC 1.3.98.3). Catalysed by oxygen-independent coproporphyrinogen III oxidase: hemN_1 (ERS451415_02064).
(9) Protoporphyrinogen IX <=> Protoporphyrin. Protoporphyrinogen IX + 3 Acceptor <=> Protoporphyrin + 3 Reduced acceptor (R12605, EC 1.3.99.-). Catalysed by protoporphyrinogen IX oxidase: ERS451415_00089, ERS451415_01522, ERS451415_04059.
(10) Protoporphyrin <=> Heme. Protoporphyrin + Fe2+ <=> Heme + 2 H+ (R00310, EC 4.98.1.1). Catalysed by protoporphyrin/coproporphyrin ferrochelatase: hemH (ERS451415_01208).

Histidine biosynthesis, PRPP => histidine (module M00026, complete in this genome):
(1) 5-Phospho-alpha-D-ribose 1-diphosphate <=> 1-(5-Phospho-D-ribosyl)-ATP. 1-(5-Phospho-D-ribosyl)-ATP + Diphosphate <=> ATP + 5-Phospho-alpha-D-ribose 1-diphosphate (R01071, EC 2.4.2.17). Catalysed by ATP phosphoribosyltransferase: hisG (ERS451415_00196); ATP phosphoribosyltransferase regulatory subunit: hisZ (ERS451415_01989).
(2) 1-(5-Phospho-D-ribosyl)-ATP <=> Phosphoribosyl-AMP. 1-(5-Phospho-D-ribosyl)-ATP + H2O <=> Phosphoribosyl-AMP + Diphosphate (R04035, EC 3.6.1.31). Catalysed by phosphoribosyl-ATP pyrophosphohydrolase: hisE (ERS451415_00188).
(3) Phosphoribosyl-AMP <=> 5-(5-Phospho-D-ribosylaminoformimino)-1-(5-phosphoribosyl)-imidazole-4-carboxamide. Phosphoribosyl-AMP + H2O <=> 5-(5-Phospho-D-ribosylaminoformimino)-1-(5-phosphoribosyl)-imidazole-4-carboxamide (R04037, EC 3.5.4.19). Catalysed by phosphoribosyl-AMP cyclohydrolase: ERS451415_00189.
(4) 5-(5-Phospho-D-ribosylaminoformimino)-1-(5-phosphoribosyl)-imidazole-4-carboxamide <=> N-(5'-Phospho-D-1'-ribulosylformimino)-5-amino-1-(5''-phospho-D-ribosyl)-4-imidazolecarboxamide (R04640, EC 5.3.1.16). Catalysed by phosphoribosylformimino-5-aminoimidazole carboxamide ribotide isomerase: hisA (ERS451415_00191).
(5) N-(5'-Phospho-D-1'-ribulosylformimino)-5-amino-1-(5''-phospho-D-ribosyl)-4-imidazolecarboxamide <=> D-erythro-1-(Imidazol-4-yl)glycerol 3-phosphate. N-(5'-Phospho-D-1'-ribulosylformimino)-5-amino-1-(5''-phospho-D-ribosyl)-4-imidazolecarboxamide + L-Glutamine <=> D-erythro-1-(Imidazol-4-yl)glycerol 3-phosphate + 1-(5'-Phosphoribosyl)-5-amino-4-imidazolecarboxamide + L-Glutamate (R04558, EC 4.3.2.10). Catalysed by imidazole glycerol-phosphate synthase subunit HisF: hisF (ERS451415_00190); imidazole glycerol-phosphate synthase subunit HisH: hisH1 (ERS451415_00192).
(6) D-erythro-1-(Imidazol-4-yl)glycerol 3-phosphate <=> 3-(Imidazol-4-yl)-2-oxopropyl phosphate. D-erythro-1-(Imidazol-4-yl)glycerol 3-phosphate <=> 3-(Imidazol-4-yl)-2-oxopropyl phosphate + H2O (R03457, EC 4.2.1.19). Catalysed by imidazoleglycerol-phosphate dehydratase: hisB (ERS451415_00193).
(7) 3-(Imidazol-4-yl)-2-oxopropyl phosphate <=> L-Histidinol phosphate. L-Histidinol phosphate + 2-Oxoglutarate <=> 3-(Imidazol-4-yl)-2-oxopropyl phosphate + L-Glutamate (R03243, EC 2.6.1.9). Catalysed by histidinol-phosphate aminotransferase: hisC2_1 (ERS451415_00194), hisC2_2 (ERS451415_01160), hisC2_3 (ERS451415_01607), hisC (ERS451415_01984).
(8) L-Histidinol phosphate <=> L-Histidinol. L-Histidinol phosphate + H2O <=> L-Histidinol + Orthophosphate (R03013, EC 3.1.3.15). Catalysed by histidinol-phosphatase: hisN (ERS451415_06174).
(9) L-Histidinol <=> L-Histidinal. L-Histidinol + NAD+ <=> L-Histidinal + NADH + H+ (R03012, EC 1.1.1.23). Catalysed by histidinol dehydrogenase: hisD (ERS451415_00195).
(10) L-Histidinal <=> L-Histidine. L-Histidinal + H2O + NAD+ <=> L-Histidine + NADH + H+ (R01163, EC 1.1.1.23). Catalysed by histidinol dehydrogenase: hisD.

Lysine biosynthesis, succinyl-DAP pathway, aspartate => lysine (module M00016, complete in this genome):
(1) L-Aspartate <=> 4-Phospho-L-aspartate. ATP + L-Aspartate <=> ADP + 4-Phospho-L-aspartate (R00480, EC 2.7.2.4). Catalysed by aspartate kinase: lysC (ERS451415_04430).
(2) 4-Phospho-L-aspartate <=> L-Aspartate 4-semialdehyde. L-Aspartate 4-semialdehyde + Orthophosphate + NADP+ <=> 4-Phospho-L-aspartate + NADPH + H+ (R02291, EC 1.2.1.11). Catalysed by aspartate-semialdehyde dehydrogenase: asd (ERS451415_02031).
(3) L-Aspartate 4-semialdehyde <=> (2S,4S)-4-Hydroxy-2,3,4,5-tetrahydrodipicolinate. L-Aspartate 4-semialdehyde + Pyruvate <=> (2S,4S)-4-Hydroxy-2,3,4,5-tetrahydrodipicolinate + H2O (R10147, EC 4.3.3.7). Catalysed by 4-hydroxy-tetrahydrodipicolinate synthase: dapA_2 (ERS451415_01228), yagE_1 (ERS451415_01263), dapA_3 (ERS451415_03031), nanA (ERS451415_03608), dapA_4 (ERS451415_04490), dapA_5 (ERS451415_05234), dapA_6 (ERS451415_05284), dapA_7 (ERS451415_05604), dapA_8 (ERS451415_06071).
(4) (2S,4S)-4-Hydroxy-2,3,4,5-tetrahydrodipicolinate <=> 2,3,4,5-Tetrahydrodipicolinate. 2,3,4,5-Tetrahydrodipicolinate + NAD+ + H2O <=> (2S,4S)-4-Hydroxy-2,3,4,5-tetrahydrodipicolinate + NADH + H+ (R04198, EC 1.17.1.8). Catalysed by 4-hydroxy-tetrahydrodipicolinate reductase: dapB (ERS451415_01202). Alternatively: 2,3,4,5-Tetrahydrodipicolinate + NADP+ + H2O <=> (2S,4S)-4-Hydroxy-2,3,4,5-tetrahydrodipicolinate + NADPH + H+ (R04199, EC 1.17.1.8). Catalysed by 4-hydroxy-tetrahydrodipicolinate reductase: dapB.
(5) 2,3,4,5-Tetrahydrodipicolinate <=> N-Succinyl-2-L-amino-6-oxoheptanedioate. Succinyl-CoA + 2,3,4,5-Tetrahydrodipicolinate + H2O <=> CoA + N-Succinyl-2-L-amino-6-oxoheptanedioate (R04365, EC 2.3.1.117). Catalysed by 2,3,4,5-tetrahydropyridine-2,6-dicarboxylate N-succinyltransferase: dapD_1 (ERS451415_00416), dapD_2 (ERS451415_03861).
(6) N-Succinyl-2-L-amino-6-oxoheptanedioate <=> N-Succinyl-LL-2,6-diaminoheptanedioate. N-Succinyl-LL-2,6-diaminoheptanedioate + 2-Oxoglutarate <=> N-Succinyl-2-L-amino-6-oxoheptanedioate + L-Glutamate (R04475, EC 2.6.1.17). Catalysed by acetylornithine/N-succinyldiaminopimelate aminotransferase: argD_1 (ERS451415_00084), argD_2 (ERS451415_01868); N-succinyldiaminopimelate aminotransferase: dapL_2 (ERS451415_03860).
(7) N-Succinyl-LL-2,6-diaminoheptanedioate <=> LL-2,6-Diaminoheptanedioate. N-Succinyl-LL-2,6-diaminoheptanedioate + H2O <=> Succinate + LL-2,6-Diaminoheptanedioate (R02734, EC 3.5.1.18). Catalysed by succinyl-diaminopimelate desuccinylase: argE_2 (ERS451415_01539), dapE (ERS451415_03862).
(8) LL-2,6-Diaminoheptanedioate <=> meso-2,6-Diaminoheptanedioate (R02735, EC 5.1.1.7). Catalysed by diaminopimelate epimerase: dapF (ERS451415_05990).
(9) meso-2,6-Diaminoheptanedioate <=> L-Lysine. meso-2,6-Diaminoheptanedioate <=> L-Lysine + CO2 (R00451, EC 4.1.1.20). Catalysed by diaminopimelate decarboxylase: lysA_1 (ERS451415_01157), lysA_2 (ERS451415_03940), lysA_3 (ERS451415_06097).

Pimeloyl-ACP biosynthesis, BioC-BioH pathway, malonyl-ACP => pimeloyl-ACP (module M00572, complete in this genome):
(1) Malonyl-[acyl-carrier protein] <=> Malonyl-[acp] methyl ester. S-Adenosyl-L-methionine + Malonyl-[acyl-carrier protein] <=> S-Adenosyl-L-homocysteine + Malonyl-[acp] methyl ester (R09543, EC 2.1.1.197). Catalysed by malonyl-CoA O-methyltransferase: bioC_1 (ERS451415_04622), bioC_2 (ERS451415_05848).
(2) Malonyl-[acp] methyl ester <=> 3-Ketoglutaryl-[acp] methyl ester. Malonyl-[acp] methyl ester + Malonyl-[acyl-carrier protein] <=> 3-Ketoglutaryl-[acp] methyl ester + CO2 + Acyl-carrier protein (R10115, EC 2.3.1.179, 2.3.1.41). Catalysed by 3-oxoacyl-[acyl-carrier-protein] synthase I: kasA; 3-oxoacyl-[acyl-carrier-protein] synthase II: fabF_1, fabF_2.
(3) 3-Ketoglutaryl-[acp] methyl ester <=> 3-Hydroxyglutaryl-[acp] methyl ester. 3-Ketoglutaryl-[acp] methyl ester + NADPH + H+ <=> 3-Hydroxyglutaryl-[acp] methyl ester + NADP+ (R10116, EC 1.1.1.100). Catalysed by 3-oxoacyl-[acyl-carrier protein] reductase: fabG_3, fabG_4, fabG_8, fabG_11, fabG_12, fabG_14, fabG_18, fabG_21, fabG_23, fabG_28, fabG_32, butA.
(4) 3-Hydroxyglutaryl-[acp] methyl ester <=> Enoylglutaryl-[acp] methyl ester. 3-Hydroxyglutaryl-[acp] methyl ester <=> Enoylglutaryl-[acp] methyl ester + H2O (R10117, EC 4.2.1.59). Catalysed by 3-hydroxyacyl-[acyl-carrier-protein] dehydratase: fabZ.
(5) Enoylglutaryl-[acp] methyl ester <=> Glutaryl-[acp] methyl ester. Enoylglutaryl-[acp] methyl ester + NADPH + H+ <=> Glutaryl-[acp] methyl ester + NADP+ (R10118, EC 1.3.1.10). Catalysed by enoyl-[acyl-carrier protein] reductase I: fabI_1, fabI_2.
(6) Glutaryl-[acp] methyl ester <=> 3-Ketopimeloyl-[acp] methyl ester. Glutaryl-[acp] methyl ester + Malonyl-[acyl-carrier protein] <=> 3-Ketopimeloyl-[acp] methyl ester + CO2 + Acyl-carrier protein (R10119, EC 2.3.1.179, 2.3.1.41). Catalysed by 3-oxoacyl-[acyl-carrier-protein] synthase I: kasA; 3-oxoacyl-[acyl-carrier-protein] synthase II: fabF_1, fabF_2.
(7) 3-Ketopimeloyl-[acp] methyl ester <=> 3-Hydroxypimeloyl-[acp] methyl ester. 3-Ketopimeloyl-[acp] methyl ester + NADPH + H+ <=> 3-Hydroxypimeloyl-[acp] methyl ester + NADP+ (R10120, EC 1.1.1.100). Catalysed by 3-oxoacyl-[acyl-carrier protein] reductase: fabG_3, fabG_4, fabG_8, fabG_11, fabG_12, fabG_14, fabG_18, fabG_21, fabG_23, fabG_28, fabG_32, butA.
(8) 3-Hydroxypimeloyl-[acp] methyl ester <=> Enoylpimeloyl-[acp] methyl ester. 3-Hydroxypimeloyl-[acp] methyl ester <=> Enoylpimeloyl-[acp] methyl ester + H2O (R10121, EC 4.2.1.59). Catalysed by 3-hydroxyacyl-[acyl-carrier-protein] dehydratase: fabZ.
(9) Enoylpimeloyl-[acp] methyl ester <=> Pimeloyl-[acyl-carrier protein] methyl ester. Enoylpimeloyl-[acp] methyl ester + NADPH + H+ <=> Pimeloyl-[acyl-carrier protein] methyl ester + NADP+ (R10122, EC 1.3.1.10). Catalysed by enoyl-[acyl-carrier protein] reductase I: fabI_1, fabI_2.
(10) Pimeloyl-[acyl-carrier protein] methyl ester <=> Pimeloyl-[acyl-carrier protein]. Pimeloyl-[acyl-carrier protein] methyl ester + H2O <=> Pimeloyl-[acyl-carrier protein] + Methanol (R09725, EC 3.1.1.85). Catalysed by pimeloyl-[acyl-carrier protein] methyl ester esterase: bioH (ERS451415_04621).

Methylcitrate cycle (module M00982, complete in this genome):
(1) Oxaloacetate + Propanoyl-CoA <=> 2-Methylcitrate. 2-Methylcitrate + CoA <=> Propanoyl-CoA + Oxaloacetate + H2O (R00931, EC 2.3.3.5). Catalysed by 2-methylcitrate synthase: prpC.
(2) 2-Methylcitrate <=> 2-Methyl-trans-aconitate. 2-Methylcitrate <=> 2-Methyl-trans-aconitate + H2O (R11263, EC 4.2.1.117). Catalysed by 2-methylcitrate dehydratase (2-methyl-trans-aconitate forming): acnA (ERS451415_05484).
(3) 2-Methyl-trans-aconitate <=> (Z)-But-2-ene-1,2,3-tricarboxylate (R11264, EC 5.3.3.-). Catalysed by 2-methylaconitate isomerase: mii_2 (ERS451415_05485).
- Alternative to steps 2-3: 2-Methylcitrate <=> (Z)-But-2-ene-1,2,3-tricarboxylate. 2-Methylcitrate <=> (Z)-But-2-ene-1,2,3-tricarboxylate + H2O (R04424, EC 4.2.1.79). Catalysed by 2-methylcitrate dehydratase: prpD (ERS451415_01523).
(4) (Z)-But-2-ene-1,2,3-tricarboxylate <=> (2S,3R)-3-Hydroxybutane-1,2,3-tricarboxylate. (2S,3R)-3-Hydroxybutane-1,2,3-tricarboxylate <=> (Z)-But-2-ene-1,2,3-tricarboxylate + H2O (R04425, EC 4.2.1.99). Catalysed by aconitate hydratase 2 / 2-methylisocitrate dehydratase: acnB; aconitate hydratase A / 2-methylisocitrate dehydratase: citB_1, citB_2.
(5) (2S,3R)-3-Hydroxybutane-1,2,3-tricarboxylate <=> Succinate. (2S,3R)-3-Hydroxybutane-1,2,3-tricarboxylate <=> Pyruvate + Succinate (R00409, EC 4.1.3.30). Catalysed by isocitrate/methylisocitrate lyase: aceA (ERS451415_04626); methylisocitrate lyase: prpB (ERS451415_01525).
(6) Succinate <=> Fumarate. Reaction R02164 (sdhA, sdhB, sdhC, sdhD), as in step 8 of module M00009.
(7) Fumarate <=> (S)-Malate. Reaction R01082 (fumB, fumC), as in step 9 of module M00009.
(8) (S)-Malate <=> Oxaloacetate. Reaction R00342 (mdh_2), as in step 10 of module M00009. Alternatively: Reaction R00361 (mqo), as in step 10 of module M00009.

Leucine degradation, leucine => acetoacetate + acetyl-CoA (module M00036, complete in this genome):
(1) L-Leucine <=> 4-Methyl-2-oxopentanoate. L-Leucine + 2-Oxoglutarate <=> 4-Methyl-2-oxopentanoate + L-Glutamate (R01090, EC 2.6.1.42). Catalysed by branched-chain amino acid aminotransferase: ilvE_2, ilvE_3.
(2) 4-Methyl-2-oxopentanoate + Enzyme N6-(lipoyl)lysine => [Dihydrolipoyllysine-residue (2-methylpropanoyl)transferase] S-(3-methylbutanoyl)dihydrolipoyllysine. 4-Methyl-2-oxopentanoate + Thiamin diphosphate <=> 3-Methyl-1-hydroxybutyl-ThPP + CO2 (R07601, EC 1.2.4.4). Catalysed by 2-oxoisovalerate dehydrogenase E1 component subunit alpha: bkdA1 (ERS451415_02352); 2-oxoisovalerate dehydrogenase E1 component subunit beta: bkdA2 (ERS451415_02353); 2-oxoisovalerate dehydrogenase E1 component: acoB (ERS451415_05624). Then: 3-Methyl-1-hydroxybutyl-ThPP + Enzyme N6-(lipoyl)lysine <=> [Dihydrolipoyllysine-residue (2-methylpropanoyl)transferase] S-(3-methylbutanoyl)dihydrolipoyllysine + Thiamin diphosphate (R07602, EC 1.2.4.4). Catalysed by 2-oxoisovalerate dehydrogenase E1 component subunit alpha: bkdA1; 2-oxoisovalerate dehydrogenase E1 component subunit beta: bkdA2; 2-oxoisovalerate dehydrogenase E1 component: acoB.
(3) [Dihydrolipoyllysine-residue (2-methylpropanoyl)transferase] S-(3-methylbutanoyl)dihydrolipoyllysine <=> 3-Methylbutanoyl-CoA + Enzyme N6-(dihydrolipoyl)lysine. 3-Methylbutanoyl-CoA + Enzyme N6-(dihydrolipoyl)lysine <=> CoA + [Dihydrolipoyllysine-residue (2-methylpropanoyl)transferase] S-(3-methylbutanoyl)dihydrolipoyllysine (R04097, EC 2.3.1.168). Catalysed by 2-oxoisovalerate dehydrogenase E2 component (dihydrolipoyl transacylase): bkdB (ERS451415_02354).
(4) Enzyme N6-(dihydrolipoyl)lysine <=> Enzyme N6-(lipoyl)lysine. Reaction R07618 (lpd_1, lpdV, lpdA, pdhD, lpd_2), as in step 6 of module M00009.
(5) From the product of step 3: 3-Methylbutanoyl-CoA <=> 3-Methylcrotonyl-CoA. 3-Methylbutanoyl-CoA + FAD <=> 3-Methylcrotonyl-CoA + FADH2 (R04095, EC 1.3.8.4, 1.3.8.7). Catalysed by acyl-CoA dehydrogenase: bbsG, ERS451415_00590, ERS451415_02467, ERS451415_02694; isovaleryl-CoA dehydrogenase: ERS451415_00119.
(6) 3-Methylcrotonyl-CoA <=> 3-Methylglutaconyl-CoA. ATP + 3-Methylcrotonyl-CoA + HCO3- <=> ADP + Orthophosphate + 3-Methylglutaconyl-CoA (R04138, EC 6.4.1.4). Catalysed by 3-methylcrotonyl-CoA carboxylase alpha subunit: accA1_1 (ERS451415_00115), accA1_2 (ERS451415_04788); 3-methylcrotonyl-CoA carboxylase beta subunit: ERS451415_00116, ERS451415_04789.
(7) 3-Methylglutaconyl-CoA <=> (S)-3-Hydroxy-3-methylglutaryl-CoA. (S)-3-Hydroxy-3-methylglutaryl-CoA <=> 3-Methylglutaconyl-CoA + H2O (R02085, EC 4.2.1.18). Catalysed by methylglutaconyl-CoA hydratase: echA8_5 (ERS451415_02191).
(8) (S)-3-Hydroxy-3-methylglutaryl-CoA <=> Acetoacetate. (S)-3-Hydroxy-3-methylglutaryl-CoA <=> Acetyl-CoA + Acetoacetate (R01360, EC 4.1.3.4). Catalysed by hydroxymethylglutaryl-CoA lyase: yngG_1 (ERS451415_04869), yngG_2 (ERS451415_05517), yngG_3 (ERS451415_05868).

Gluconeogenesis, oxaloacetate => fructose-6P (module M00003, complete in this genome):
(1) Oxaloacetate <=> Phosphoenolpyruvate. GTP + Oxaloacetate <=> GDP + Phosphoenolpyruvate + CO2 (R00431, EC 4.1.1.32). Catalysed by phosphoenolpyruvate carboxykinase (GTP): pckG (ERS451415_02195). Alternatively: ITP + Oxaloacetate <=> IDP + Phosphoenolpyruvate + CO2 (R00726, EC 4.1.1.32). Catalysed by phosphoenolpyruvate carboxykinase (GTP): pckG.
(2) Phosphoenolpyruvate <=> 2-Phospho-D-glycerate. 2-Phospho-D-glycerate <=> Phosphoenolpyruvate + H2O (R00658, EC 4.2.1.11). Catalysed by enolase 1/2/3: eno_1 (ERS451415_01510), eno_2 (ERS451415_03284).
(3) 2-Phospho-D-glycerate <=> 3-Phospho-D-glycerate (R01518, EC 5.4.2.11). Catalysed by 2,3-bisphosphoglycerate-dependent phosphoglycerate mutase: gpmA (ERS451415_05840); 2,3-bisphosphoglycerate-dependent phosphoglycerate mutase: ERS451415_04839.
(4) 3-Phospho-D-glycerate <=> 3-Phospho-D-glyceroyl phosphate. ATP + 3-Phospho-D-glycerate <=> ADP + 3-Phospho-D-glyceroyl phosphate (R01512, EC 2.7.2.3). Catalysed by phosphoglycerate kinase: pgk (ERS451415_04958).
(5) 3-Phospho-D-glyceroyl phosphate <=> D-Glyceraldehyde 3-phosphate. D-Glyceraldehyde 3-phosphate + Orthophosphate + NAD+ <=> 3-Phospho-D-glyceroyl phosphate + NADH + H+ (R01061, EC 1.2.1.12). Catalysed by glyceraldehyde 3-phosphate dehydrogenase (phosphorylating): gap1 (ERS451415_04959).
(6) D-Glyceraldehyde 3-phosphate <=> Glycerone phosphate (R01015, EC 5.3.1.1). Catalysed by triosephosphate isomerase (TIM): tpiA (ERS451415_01295).
(7) Glycerone phosphate + D-Glyceraldehyde 3-phosphate <=> D-Fructose 1,6-bisphosphate. D-Fructose 1,6-bisphosphate <=> Glycerone phosphate + D-Glyceraldehyde 3-phosphate (R01068, EC 4.1.2.13). Catalysed by fructose-bisphosphate aldolase, class II: fda (ERS451415_04911).
(8) D-Fructose 1,6-bisphosphate <=> D-Fructose 6-phosphate. D-Fructose 1,6-bisphosphate + H2O <=> D-Fructose 6-phosphate + Orthophosphate (R00762, EC 3.1.3.11). Catalysed by fructose-1,6-bisphosphatase I: fbp (ERS451415_01779).

Ubiquinone biosynthesis, prokaryotes, chorismate (+ polyprenyl-PP) => ubiquinol (module M00117, complete in this genome):
(1) Chorismate <=> 4-Hydroxybenzoate. 4-Hydroxybenzoate + Pyruvate <=> Chorismate (R01302, EC 4.1.3.40). Catalysed by chorismate lyase: ERS451415_02387.
(2) 4-Hydroxybenzoate + all-trans-Polyprenyl diphosphate <=> 4-Hydroxy-3-polyprenylbenzoate. all-trans-Polyprenyl diphosphate + 4-Hydroxybenzoate <=> 4-Hydroxy-3-polyprenylbenzoate + Diphosphate (R05000, EC 2.5.1.39). Catalysed by 4-hydroxybenzoate polyprenyltransferase: ubiA (ERS451415_06074).
(3) 4-Hydroxy-3-polyprenylbenzoate <=> 2-Polyprenylphenol. 2-Polyprenylphenol + CO2 <=> 4-Hydroxy-3-polyprenylbenzoate (R04985, EC 4.1.1.98). Catalysed by 4-hydroxy-3-polyprenylbenzoate decarboxylase: ubiD (ERS451415_04971); flavin prenyltransferase: bsdB (ERS451415_05678).
(4) 2-Polyprenylphenol <=> 2-Polyprenyl-6-hydroxyphenol. 2-Polyprenylphenol + NADPH + H+ + Oxygen <=> 2-Polyprenyl-6-hydroxyphenol + NADP+ + H2O (R08768, EC 1.14.13.240). Catalysed by 2-polyprenylphenol 6-hydroxylase: ubiF (ERS451415_00371).
(5) 2-Polyprenyl-6-hydroxyphenol <=> 2-Polyprenyl-6-methoxyphenol. 2-Polyprenyl-6-hydroxyphenol + S-Adenosyl-L-methionine <=> 2-Polyprenyl-6-methoxyphenol + S-Adenosyl-L-homocysteine (R08769, EC 2.1.1.222). Catalysed by 2-polyprenyl-6-hydroxyphenyl methylase / 3-demethylubiquinone-9 3-methyltransferase: ubiG_1 (ERS451415_01602).
(6) 2-Polyprenyl-6-methoxyphenol <=> 2-Methoxy-6-all-trans-polyprenyl-1,4-benzoquinol. 2-Polyprenyl-6-methoxyphenol + Oxygen <=> 2-Methoxy-6-all-trans-polyprenyl-1,4-benzoquinol + H2O (R12658, EC 1.14.13.-). Catalysed by 2-octaprenyl-6-methoxyphenol hydroxylase: ubiH (ERS451415_01014).
(7) 2-Methoxy-6-all-trans-polyprenyl-1,4-benzoquinol <=> 5-Methoxy-2-methyl-3-(all-trans-polyprenyl)benzene-1,4-diol. S-Adenosyl-L-methionine + 2-Methoxy-6-all-trans-polyprenyl-1,4-benzoquinol <=> S-Adenosyl-L-homocysteine + 5-Methoxy-2-methyl-3-(all-trans-polyprenyl)benzene-1,4-diol (R09737, EC 2.1.1.201). Catalysed by demethylmenaquinone methyltransferase / 2-methoxy-6-polyprenyl-1,4-benzoquinol methylase: ubiE (ERS451415_00497).
(8) 5-Methoxy-2-methyl-3-(all-trans-polyprenyl)benzene-1,4-diol <=> 3-Demethylubiquinol. 5-Methoxy-2-methyl-3-(all-trans-polyprenyl)benzene-1,4-diol + Reduced acceptor + Oxygen <=> 3-Demethylubiquinol + Acceptor + H2O (R12067, EC 1.14.99.60). Catalysed by 3-demethoxyubiquinol 3-hydroxylase: coq7 (ERS451415_05402).
(9) 3-Demethylubiquinol <=> Ubiquinol. S-Adenosyl-L-methionine + 3-Demethylubiquinol <=> S-Adenosyl-L-homocysteine + Ubiquinol (R12657, EC 2.1.1.64). Catalysed by 2-polyprenyl-6-hydroxyphenyl methylase / 3-demethylubiquinone-9 3-methyltransferase: ubiG_1.

Deoxyribonucleotide biosynthesis, ADP/GDP/CDP/UDP => dATP/dGTP/dCTP/dUTP (module M00053, complete in this genome):
(1) ADP <=> dADP. dADP + Thioredoxin disulfide + H2O <=> Thioredoxin + ADP (R02017, EC 1.17.4.1). Catalysed by ribonucleoside-diphosphate reductase alpha chain: nrdA (ERS451415_00648); ribonucleoside-diphosphate reductase beta chain: nrdB (ERS451415_00647).
(2) dADP <=> dATP. ATP + dADP <=> ADP + dATP (R01137, EC 2.7.4.6). Catalysed by nucleoside-diphosphate kinase: ndk (ERS451415_01976).
(3) New starting compound: GDP <=> dGDP. dGDP + Thioredoxin disulfide + H2O <=> GDP + Thioredoxin (R02019, EC 1.17.4.1). Catalysed by ribonucleoside-diphosphate reductase alpha chain: nrdA; ribonucleoside-diphosphate reductase beta chain: nrdB.
(4) dGDP <=> dGTP. ATP + dGDP <=> ADP + dGTP (R01857, EC 2.7.4.6). Catalysed by nucleoside-diphosphate kinase: ndk.
(5) New starting compound: CDP <=> dCDP. dCDP + Thioredoxin disulfide + H2O <=> Thioredoxin + CDP (R02024, EC 1.17.4.1). Catalysed by ribonucleoside-diphosphate reductase alpha chain: nrdA; ribonucleoside-diphosphate reductase beta chain: nrdB.
(6) dCDP <=> dCTP. ATP + dCDP <=> ADP + dCTP (R02326, EC 2.7.4.6). Catalysed by nucleoside-diphosphate kinase: ndk.
(7) New starting compound: UDP <=> dUDP. dUDP + Thioredoxin disulfide + H2O <=> Thioredoxin + UDP (R02018, EC 1.17.4.1). Catalysed by ribonucleoside-diphosphate reductase alpha chain: nrdA; ribonucleoside-diphosphate reductase beta chain: nrdB.
(8) dUDP <=> dUTP. ATP + dUDP <=> ADP + dUTP (R02331, EC 2.7.4.6). Catalysed by nucleoside-diphosphate kinase: ndk.

Siroheme biosynthesis, glutamyl-tRNA => siroheme (module M00846, complete in this genome):
(1) L-Glutamyl-tRNA(Glu) <=> (S)-4-Amino-5-oxopentanoate. Reaction R04109 (hemA), as in step 2 of module M00121.
(2) (S)-4-Amino-5-oxopentanoate <=> 5-Aminolevulinate. Reaction R02272 (hemL), as in step 3 of module M00121.
(3) 5-Aminolevulinate <=> Porphobilinogen. Reaction R00036 (hemB), as in step 4 of module M00121.
(4) Porphobilinogen <=> Hydroxymethylbilane. Reaction R00084 (hemC), as in step 5 of module M00121.
(5) Hydroxymethylbilane <=> Uroporphyrinogen III. Reaction R03165 (ERS451415_01757), as in step 6 of module M00121.
(6) Uroporphyrinogen III <=> Precorrin 2. 2 S-Adenosyl-L-methionine + Uroporphyrinogen III <=> 2 S-Adenosyl-L-homocysteine + Precorrin 2 (R03194, EC 2.1.1.107). Catalysed by uroporphyrin-III C-methyltransferase / precorrin-2 dehydrogenase / sirohydrochlorin ferrochelatase: cysG (ERS451415_04979); uroporphyrin-III C-methyltransferase: hemX (ERS451415_01758).
(7) Precorrin 2 <=> Sirohydrochlorin. Precorrin 2 + NAD+ <=> Sirohydrochlorin + NADH + H+ (R03947, EC 1.3.1.76). Catalysed by uroporphyrin-III C-methyltransferase / precorrin-2 dehydrogenase / sirohydrochlorin ferrochelatase: cysG.
(8) Sirohydrochlorin <=> Siroheme. Siroheme + 2 H+ <=> Fe2+ + Sirohydrochlorin (R02864, EC 4.99.1.4). Catalysed by uroporphyrin-III C-methyltransferase / precorrin-2 dehydrogenase / sirohydrochlorin ferrochelatase: cysG.

Ubiquinone biosynthesis, O2-independent, prokaryotes, chorismate (+ polyprenyl-PP) => ubiquinol (module M00989, complete in this genome):
(1) Chorismate <=> 4-Hydroxybenzoate. Reaction R01302 (ERS451415_02387), as in step 1 of module M00117.
(2) 4-Hydroxybenzoate + all-trans-Polyprenyl diphosphate <=> 4-Hydroxy-3-polyprenylbenzoate. Reaction R05000 (ubiA), as in step 2 of module M00117.
(3) 4-Hydroxy-3-polyprenylbenzoate <=> 2-Polyprenylphenol. Reaction R04985 (ubiD, bsdB), as in step 3 of module M00117.
(4) 2-Polyprenylphenol <=> 2-Polyprenyl-6-hydroxyphenol. 2-Polyprenylphenol + Prephenate + Acceptor <=> 2-Polyprenyl-6-hydroxyphenol + Phenylpyruvate + CO2 + Reduced acceptor (R13439, EC 1.97.1.15). Catalysed by 2-(all-trans-polyprenyl)phenol 6-hydroxylase (prephenate) UbiU: yhbU (ERS451415_03053); 2-(all-trans-polyprenyl)phenol 6-hydroxylase (prephenate) UbiV: ERS451415_03052.
(5) 2-Polyprenyl-6-hydroxyphenol <=> 2-Polyprenyl-6-methoxyphenol. Reaction R08769 (ubiG_1), as in step 5 of module M00117.
